Reactions with no subsystem in Fusobacterium mortiferum ATCC 9817 (part 1 of 2)
Subsystem of Generated by homology with MetaCyc database (JunGeng/Microbiota-D3), a genome-scale metabolic model of Fusobacterium mortiferum ATCC 9817. It holds 266 reactions and 309 genes.

1. 3',5'-nucleoside bisphosphate phosphatase (RXN-16009), EC 3.1.3.97
   Nucleoside-3-5-bisphosphate + H2O => Nucleoside-Monophosphates + phosphate  (system)
   Genes: C4N19_RS06350

2. L-allo-threonine dehydrogenase (RXN-16000)
   L-allo-threonine + NADP+ => L-2-amino-3-oxobutanoate + NADPH + H+  (system)
   Genes: C4N19_RS08020

3. hydroxylamine reductase (HYDROXYLAMINE-REDUCTASE-RXN), EC 1.7.99.1
   A(H2) + hydroxylamine + H+ => ammonium + an oxidized electron carrier + H2O  (system)
   Genes: hcp

4. galactoside-arabinose galactohydrolase (RXN0-7219)
   3-O-beta-D-galactopyranosyl-D-arabinose + H2O => aldehydo-D-arabinose + beta-D-galactopyranose  (system)
   Genes: C4N19_RS03960

5. tRNA (5-methoxycarbonylmethoxyuridine)-ribose methyltransferase (RXN0-7168)
   5-methoxycarbonylmethoxyU34-tRNA + S-Adenosyl-L-methionine => S-adenosyl-L-homocysteine + H+ + a 5-(methoxycarbonylmethoxy)-2'-O-methyluridine34 in tRNA  (system)
   Genes: C4N19_RS12690

6. S-adenosylhomocysteine deaminase (S-ADENOSYLHOMOCYSTEINE-DEAMINASE-RXN), EC 3.5.4.28
   S-adenosyl-L-homocysteine + H2O => ammonium + S-Inosyl-L-homocysteine  (system)
   Genes: ssnA

7. D-ribulose 5-phosphate 1-dehydrogenase (RXN0-7141)
   NADH + H+ + D-ribulose 5-phosphate => 1-deoxy-D-xylulose 5-phosphate + NAD+ + H2O  (system)
   Genes: WP_040493875.1
   Evidence: PMID 25326299

8. tRNA threonylcarbamoyladenosine dehydratase (RXN0-7115)
   ATP + N6-L-threonylcarbamoyladenine37-tRNAs => ADP + Cyclic-N6-threonylcarbamoyl-A37-tRNAs + H+ + phosphate  (system)
   Genes: C4N19_RS00930

9. D-gluconate 5-dehydrogenase (RXN0-7101)
   D-gluconate + NAD+ <=> 5-dehydro-D-gluconate + NADH + H+  (system)
   Genes: kduD or kduD

10. protein-lysine deacetylase (RXN0-7078)
   CPD3O-0 + NAD+ + H2O => 2''-O-acetyl-ADP-ribose + nicotinamide + Protein-L-lysine  (system)
   Genes: C4N19_RS10450

11. 11-deoxycorticosterone reductase (RXN-15607)
   11-deoxycorticosterone + NADH + H+ => 4-pregnen-20,21-diol-3-one + NAD+  (system)
   Genes: kduD or kduD

12. methyl beta-D-glucoside 6-phosphate glucohydrolase (RXN0-6994), EC 3.2.1.86
   methyl beta-D-glucoside 6-phosphate + H2O => beta-D-glucose 6-phosphate + methanol  (system)
   Genes: C4N19_RS03835

13. 23S rRNA m7G2069 methyltransferase (RXN0-6950), EC 2.1.1.264
   23S-rRNA-guanine-2069 + S-Adenosyl-L-methionine => 23S-rRNA-N7-methylguanine-2069 + S-adenosyl-L-homocysteine  (system)
   Genes: C4N19_RS12795

14. inosine triphosphate pyrophosphatase (RXN0-6382), EC 3.6.1.66, 3.6.1.9
   ITP + H2O => IMP + diphosphate + H+  (system)
   Genes: C4N19_RS12480

15. GTPase;GTP triphosphatase;GTP phosphatase;GTP phosphohydrolase;GTPase, ribosome-stimulated (RXN0-5462), EC 3.6.5.1, 3.6.5.2, 3.6.5.3, 3.6.5.4, 3.6.5.5, 3.6.5.6, 3.6.1.15
   GTP + H2O => GDP + H+ + phosphate  (system)
   Genes: era or der or typA or lepA or tuf or selB or hflX or rsgA

16. sucrose kinase (RXN-15343)
   ATP + sucrose <=> ADP + sucrose 6G-phosphate + H+  (system)
   Genes: C4N19_RS07040 or C4N19_RS09615
   Evidence: PMID 21931163

17. L-2-hydroxyglutarate oxidase (RXN0-5364)
   (S)-2-hydroxyglutarate + oxygen => 2-oxoglutarate + hydrogen peroxide  (system)
   Genes: C4N19_RS00835

18. UDP-4-dehydro-6-deoxy-D-glucose aminotransferase (RXN-18319), EC 2.6.1.92
   2-oxoglutarate + UDP-4-amino-D-fucose <=> UDP-4-dehydro-6-deoxy-alpha-D-glucose + L-glutamate  (system)
   Genes: C4N19_RS03015
   Evidence: PMID 23458065

19. beta-galactosidase (RXN0-5363)
   alpha-lactose <=> allolactose  (system)
   Genes: C4N19_RS03960

20. N-acetylneuraminate mutarotase (RXN0-5329), EC 5.1.3.24
   N-acetyl-alpha-neuraminate <=> N-acetyl-beta-neuraminate  (system)
   Genes: C4N19_RS06915

21. arbutin 6-phosphate glucohydrolase;arbutin-6-phosphate glucohydrolase (RXN0-5295), EC 3.2.1.86
   arbutin-6-phosphate + H2O => beta-D-glucose 6-phosphate + hydroquinone  (system)
   Genes: C4N19_RS03835

22. Ap3A synthetase (RXN0-5209)
   ADP + ATP + H+ => bis(5'-adenosyl) triphosphate + diphosphate  (system)
   Genes: lysS

23. Ap4A synthetase (RXN0-5208)
   2 ATP + H+ => bis(5'-adenosyl) tetraphosphate + diphosphate  (system)
   Genes: lysS

24. galactoside O-acetyltransferase (GALACTOACETYLTRAN-RXN), EC 2.3.1.18
   acetyl-CoA + Beta-D-Galactosides => 6-Acetyl-Beta-D-Galactosides + CoA  (system)
   Genes: C4N19_RS05425

25. 4-nitrobenzaldehyde reductase (RXN0-5141), EC 1.1.1.91
   4-nitrobenzaldehyde + NADPH + H+ => 4-nitrobenzyl alcohol + NADP+  (system)
   Genes: C4N19_RS10455

26. dTTP pyrophosphatase;dTTP pyrophosphohydrolase (RXN0-5107), EC 3.6.1.9
   dTTP + H2O => diphosphate + H+ + dTMP  (system)
   Genes: C4N19_RS12665

27. examinopeptidase (RXN0-5051)
   Exoaminopeptidase-Substrates + H2O => Amino-Acids-20 + 2 H+ + C-terminal proteinogenic amino-acid residue  (system)
   Genes: C4N19_RS06975

28. p-aminobenzoylglutamate hydrolase;p-aminobenzoyl-glutamate hydrolase (RXN0-5040)
   N-(4-aminobenzoyl)-L-glutamate + H2O => L-glutamate + 4-aminobenzoate  (system)
   Genes: C4N19_RS11985 or C4N19_RS10805

29. purine nucleoside phosphoramidase (RXN0-4121)
   GMP-N-epsilon-(N-alpha-acetyl lysine methyl ester) 5'-phosphoramidate + H2O => N-alpha-acetyl lysine methyl ester + GMP  (system)
   Genes: C4N19_RS08285

30. fructose-6-phosphate aldolase (RXN0-313)
   beta-D-fructofuranose 6-phosphate <=> dihydroxyacetone + D-glyceraldehyde 3-phosphate  (system)
   Genes: fsa

31. pyridoxal 5'-phosphate synthase (RXN-12590)
   ammonium + D-glyceraldehyde 3-phosphate + ribose-5-phosphate => H+ + pyridoxal 5'-phosphate + phosphate + 4 H2O  (system)
   Genes: pdxS

32. cysteine sulfinate desulfinase (RXN0-279)
   3-sulfino-L-alanine + H2O => L-alanine + H+ + sulfite  (system)
   Genes: C4N19_RS09445

33. phenylhydantoinase (RXN0-275)
   D-phenylhydantoin + H2O => N-carbamoyl-D-phenylglycine + H+  (system)
   Genes: hydA

34. D-serine ammonia-lyase (DSERDEAM-RXN), EC 4.3.1.18
   D-serine => ammonium + pyruvate  (system)
   Genes: C4N19_RS00730

35. uracil-DNA glycosylase (RXN0-2584), EC 3.2.2.27
   2'-deoxyuridine in DNA + H2O => DNA with removed adenine mismatch leaving an AP site + uracil  (system)
   Genes: C4N19_RS00970

36. tRNA 2-selenouridine synthase (RXN0-2281)
   selenophosphate + a 5-[(methylamino)methyl]-2-thiouridine34 in tRNA => thiophosphate + Mnm5Se2U-containing-tRNAs  (system)
   Genes: mnmH

37. 3-hydroxy acid dehydrogenase (RXN0-2201)
   NADP+ + L-serine => 2-aminomalonate semialdehyde + NADPH + H+  (system)
   Genes: C4N19_RS08020

38. L,D-carboxypeptidase (RXN0-2061)
   UDP-N-acetylmuramoyl-L-alanyl-gamma-D-glutamyl-meso-2,6-diaminopimeloyl-D-alanine + H2O => D-alanine + UDP-N-acetyl-alpha-D-muramoyl-L-alanyl-gamma-D-glutamyl-meso-2,6-diaminopimelate  (system)
   Genes: C4N19_RS07965
   Evidence: PMID 10428950

39. xanthosine triphosphate pyrophosphatase (RXN0-1603), EC 3.6.1.66
   H2O + XTP => diphosphate + H+ + XMP  (system)
   Genes: C4N19_RS12480

40. xanthosine-5'-phosphate:ammonia ligase (AMP-forming) (GMP-SYN-NH3-RXN)
   ammonium + ATP + XMP => AMP + GMP + diphosphate + 2 H+  (system)
   Genes: guaA

41. deoxyinosine triphosphate pyrophosphatase (RXN0-1602), EC 3.6.1.66
   dITP + H2O => dIMP + diphosphate + H+  (system)
   Genes: C4N19_RS12480

42. D-tartrate dehydratase (D--TARTRATE-DEHYDRATASE-RXN), EC 4.2.1.81
   D-tartrate <=> oxaloacetate + H2O  (system)
   Genes: C4N19_RS08295

43. cytidine kinase (CYTIDINEKIN-RXN), EC 2.7.1.213
   cytidine + GTP => CMP + GDP + H+  (system)
   Genes: udk

44. flavin transferase (RXN-14461), EC 2.7.1.180
   FAD + -Thr- => AMP + Protein-flavinated-threonines  (system)
   Genes: C4N19_RS01730
   Evidence: PMID 23558683

45. L-aspartate oxidase (RXN-9772)
   fumarate + L-aspartate => 2-iminosuccinate + H+ + succinate  (system)
   Genes: WP_040493622.1

46. diadenylate cyclase (RXN-14338), EC 2.7.7.85
   2 ATP => cyclic di-3',5'-adenylate + 2 diphosphate  (system)
   Genes: disA

47. cobalt-cofactor III methyltransferase (RXN-14314), EC 2.1.1.272
   cobalt-factor III + A(H2) + S-Adenosyl-L-methionine => S-adenosyl-L-homocysteine + an oxidized electron carrier + cobalt-precorrin-4  (system)
   Genes: cobJ

48. urocanate reductase (RXN-14236), EC 1.3.99.33
   A(H2) + urocanate => an oxidized electron carrier + 3-(1H-imidazol-4-yl)propanoate  (system)
   Genes: C4N19_RS08500 or C4N19_RS08725 or C4N19_RS09130
   Evidence: PMID 23078170

49. AMP kinase (GTP) (RXN-14074), EC 2.7.4.4
   AMP + GTP => ADP + GDP  (system)
   Genes: C4N19_RS02010
   Evidence: PMID 8650159

50. GTP:adenosylcobinamide phosphotransferase (RXN-14063), EC 2.7.1.156
   adenosylcobinamide + GTP => adenosyl-cobinamide phosphate + GDP + H+  (system)
   Genes: cobU

51. ATPase;ATP phosphatase;ATP triphosphatase (ATPASE-RXN), EC 3.6.1.15, 3.6.1.3
   ATP + H2O => ADP + H+ + phosphate  (system)
   Genes: ychF

52. nitrite reductase - NADH dependent (RXN-13854), EC 1.7.1.15
   3 NADH + nitrite + 5 H+ => ammonium + 3 NAD+ + 2 H2O  (system)
   Genes: C4N19_RS00585
   Evidence: PMID 4147887, 7030314, 6297458, 1435259

53. alkaline phosphatase (ALKAPHOSPHA-RXN), EC 3.1.3.1
   Orthophosphoric-Monoesters + H2O => Alcohols + phosphate  (system)
   Genes: C4N19_RS11685

54. alcohol dehydrogenase (ALCOHOL-DEHYDROG-GENERIC-RXN), EC 1.1.1.1
   NAD+ + Primary-Alcohols <=> Aldehydes + NADH + H+  (system)
   Genes: adhE

55. 6-phospho-beta-D-glucosyl-(1,4)-D-glucose glucohydrolase;6-phospho-beta-D-glucosyl-(1-4)-D-glucose glucohydrolase (6-PHOSPHO-BETA-GLUCOSIDASE-RXN), EC 3.2.1.86
   4-O-(6-O-phosphonato-beta-D-glucopyranosyl)-D-glucopyranose + H2O => D-glucose-6-phosphate + D-Glucose  (system)
   Genes: C4N19_RS03910 or C4N19_RS05745 or C4N19_RS02505 or C4N19_RS02535

56. transport and phosphorylation of D-glucopyranose;transport and phosphorylation of D-glucose;D-glucopyranose PTS permease (TRANS-RXN-157), EC 2.7.1.199
   D-Glucose + Hpr-pi-phospho-L-histidines => D-glucose-6-phosphate + -His-  (system)
   Genes: WP_005884809.1 or ptsG

57. alpha-methylacyl-CoA racemase (5.1.99.4-RXN), EC 5.1.99.4
   S-2-METHYLACYL-COA <=> R-2-METHYLACYL-COA  (system)
   Genes: C4N19_RS06955

58. UMP phosphatase;5'-nucleotidase;ribonucleoside monophosphate phosphohydrolase;nucleoside 5'-monophosphate phosphatase;5'-ribonucleotidase;pyrimidine nucleotidase (5-NUCLEOTID-RXN), EC 3.1.3.5
   Ribonucleoside-Monophosphates + H2O => phosphate + Ribonucleosides  (system)
   Genes: C4N19_RS09650

59. L-serine dehydratase;L-serine ammonia-lyase;serine deaminase;L-serine deaminase (4.3.1.17-RXN), EC 4.3.1.17
   L-serine => ammonium + pyruvate  (system)
   Genes: ilvA or C4N19_RS02935 or WP_005886219.1

60. DNA-AP site lyase (4.2.99.18-RXN), EC 4.2.99.18
   DNA containing an apurinic/apyrimidinic site => 3-terminal-unsaturated-sugars + 5-Phospho-terminated-DNAs + H+  (system)
   Genes: nth

61. DNA ligase (DNA-LIGASE-NAD+-RXN), EC 6.5.1.6, 6.5.1.2
   3-Hydroxy-Terminated-DNAs + 5-Phospho-terminated-DNAs + NAD+ => AMP + DNA-N + beta-nicotinamide D-ribonucleotide + H+  (system)
   Genes: ligA

62. protein-methionine-S-oxide reductase (RXN-8668), EC 1.8.4.11
   (2S)-2-amino-4-[(S)-methylsulfinyl]butanoic acid residue + Red-Thioredoxin => Ox-Thioredoxin + Protein-L-methionine + H2O  (system)
   Genes: msrAB

63. methionine aminopeptidase (3.4.11.18-RXN), EC 3.4.11.18
   Protein-With-N-Terminal-Met + H2O => L-methionine + N-Terminal amino acid  (system)
   Genes: map

64. melibiose:H+/Na+/Li+ symporter (TRANS-RXN-94B)
   <=>
   Genes: melB or melB or melB

65. peptide deformylase (3.5.1.88-RXN), EC 3.5.1.88
   (2S)-2-(formylamino)-4-(methylthio)butanoyl + H2O => formate + (2S)-2-ammonio-4-(methylsulfanyl)butanoyl  (system)
   Genes: def

66. exotrigalacturonate lyase (RXN-11461), EC 4.2.2.9
   an unsaturated pectate trisaccharide => 4-(4-deoxy-alpha-D-galact-4-enuronosyl)-D-galacturonate + 4-deoxy-L-threo-hex-4-enopyranuronate  (system)
   Genes: C4N19_RS12110
   Evidence: PMID 10383957, 10601263

67. palmitatemdash[acyl-carrier-protein] ligase (RXN-13267), EC 6.2.1.20
   Acyl carrier protein + ATP + palmitate => AMP + diphosphate + Palmitoyl-ACP  (system)
   Genes: C4N19_RS11830 or C4N19_RS11825
   Evidence: PMID 794875

68. melibiose:H+/Na+/Li+ symporter (TRANS-RXN-94A)
   <=>
   Genes: melB or melB or melB

69. N-acetylmuramoyl-L-alanine amidase;N-acetylmuramyl-L-alanine amidase (3.4.24.32-RXN), EC 3.5.1.28, 3.4.24.32
   Peptidoglycans + H2O => ditrans,octacis-undecaprenyldiphospho-N-acetyl-(N-acetylglucosaminyl)muramate + CPD-17583  (system)
   Genes: C4N19_RS04415
   Evidence: PMID 6126517, 5777325, 809432, 803507

70. (R)-2-hydroxyisocaproyl-CoA dehydratase activator (RXN-19890)
   2 ATP + 4Fe-4S+2 + Reduced-flavodoxins + 2 H2O => 2 ADP + FMNH + 3 H+ + 2 phosphate + 2-Hydroxyglutaryl-CoA-Dehydratases  (system)
   Genes: C4N19_RS05945

71. Xaa-Pro dipeptidase (3.4.13.9-RXN), EC 3.4.13.9
   Dipeptides-With-Proline-Carboxy + H2O => Amino-Acids-20 + L-proline  (system)
   Genes: C4N19_RS09135

72. tripeptide aminopeptidase (3.4.11.4-RXN), EC 3.4.11.4
   L-amino acid tripeptide zwitterion + H2O => Amino-Acids-20 + DIPEPTIDES  (system)
   Genes: pepT

73. Dipeptidase 1;dehydropeptidase;Dipeptidase 2 (3.4.13.19-RXN), EC 3.4.13.19
   DIPEPTIDES + H2O => 2 Amino-Acids-20  (system)
   Genes: C4N19_RS08695

74. nonspecific dipeptidase (3.4.13.18-RXN), EC 3.4.13.18
   DIPEPTIDES + H2O => 2 Amino-Acids-20  (system)
   Genes: pepD

75. methionine-S-sulfoxide reductase;methionine sulfoxide reductase (1.8.4.13-RXN), EC 1.8.4.13
   L-methionine-(S)-S-oxide + Red-Thioredoxin => L-methionine + Ox-Thioredoxin + H2O  (system)
   Genes: msrAB

76. alpha-galactosidase (RXN-12088), EC 3.2.1.22
   Alpha-D-Galactosides + H2O => alpha-D-galactopyranose + Non-Galactosylated-Galactose-Acceptors  (system)
   Genes: C4N19_RS07040 or C4N19_RS09615

77. UDP-N-acetylmuramoyl-L-alanyl-D-glutamate--D-lysine ligase (RXN-12042), EC 6.3.2.37
   ATP + D-lysine + UDP-N-acetyl-alpha-D-muramoyl-L-alanyl-D-glutamate => ADP + UDP-N-acetyl-alpha-D-muramoyl-L-alanyl-gamma-D-glutamyl-Nepsilon-D-lysine + H+ + phosphate  (system)
   Genes: C4N19_RS00960

78. lauratemdash[acyl-carrier-protein] ligase (RXN-13264), EC 6.2.1.47
   Acyl carrier protein + ATP + laurate => AMP + Dodecanoyl-ACP + diphosphate  (system)
   Genes: C4N19_RS11830 or C4N19_RS11825
   Evidence: PMID 794875

79. undecaprenyl-phosphate galactose phosphotransferase (2.7.8.6-RXN), EC 2.7.8.6
   UDP-alpha-D-galactose + di-trans,octa-cis-undecaprenyl phosphate <=> alpha-D-galactosyl-diphosphoundecaprenol + UMP  (system)
   Genes: C4N19_RS00430 or C4N19_RS12425

80. tRNA pseudouridine55 synthase (RXN-11839), EC 5.4.99.25
   a tRNA uridine55 => a pseudouridine55 in tRNA  (system)
   Genes: truB

81. 23S rRNA pseudouridine955/2504/2580 synthase (RXN-11838), EC 5.4.99.24
   23S-rRNA-uridine955-2504-2580 => 23S-rRNA-pseudouridine955-2504-2580  (system)
   Genes: C4N19_RS12265

82. 23S rRNA pseudouridine1911/1915/1917 synthase (RXN-11837), EC 5.4.99.23
   23S-rRNA-uridine1911-1915-1917 => 23S-rRNA-pseudouridine1911-1915-1917  (system)
   Genes: C4N19_RS02480 or C4N19_RS04545

83. 23S rRNA pseudouridine2604 synthase (RXN-11835), EC 5.4.99.21
   23S-rRNA-uridine2604 => 23S-rRNA-pseudouridine2604  (system)
   Genes: C4N19_RS12645

84. 16S rRNA pseudouridine516 synthase (RXN-11833), EC 5.4.99.19
   16S-rRNA-uridine516 => 16S-rRNA-pseudouridine516  (system)
   Genes: C4N19_RS10065

85. acylaminoacyl-peptidase (ACYLAMINOACYL-PEPTIDASE-RXN), EC 3.4.19.1
   N-Acyl-Peptides + H2O => N-Acylated-Amino-Acids + N-Terminal amino acid  (system)
   Genes: C4N19_RS05480

86. tyrosine kinase;tyrosine-protein kinase;protein-tyrosine kinase (2.7.10.1-RXN), EC 2.7.10.2, 2.7.12.1, 2.7.10.1
   ATP + Protein-Tyrosines => ADP + H+ + L-tyrosine-phosphate residue  (system)
   Genes: C4N19_RS03095

87. purine triphosphate:adenosylcobinamide phosphotransferase;adenosylcobinamide kinase (2.7.1.156-RXN), EC 2.7.1.156
   adenosylcobinamide + NTP => adenosyl-cobinamide phosphate + H+ + NDP  (system)
   Genes: cobU

88. barley leucine aminopeptidase;neutral leucine aminopeptidase;acidic-leucine aminopeptidase;cytosolic leucyl aminopeptidase;acidic leucine aminopeptidase (3.4.11.1-RXN), EC 3.4.11.9, 3.4.11.1
   Protein-With-N-Terminal-X-Pro + H2O => Amino-Acids-20 + H+ + Protein-With-N-Terminal-Pro  (system)
   Genes: C4N19_RS07690

89. (2Z,6E)-farnesyl diphosphate mono-trans,poly-cis-dodecaprenyl diphosphate synthase (RXN-11487), EC 2.5.1.88
   (2Z,6E)-farnesyl diphosphate + 9 isopentenyl diphosphate <=> omega, mono-trans,deca-cis-dodecaprenyl diphosphate + 9 diphosphate  (system)
   Genes: C4N19_RS01880

90. myristatemdash[acyl-carrier-protein] ligase (RXN-13266), EC 6.2.1.20
   Acyl carrier protein + ATP + myristate => AMP + Myristoyl-ACP + diphosphate  (system)
   Genes: C4N19_RS11830 or C4N19_RS11825
   Evidence: PMID 794875

91. tRNA (cytidine-2'-O)-ribose methyltransferase (RXN-11860), EC 2.1.1.207
   Cytidine-34-tRNAs + S-Adenosyl-L-methionine => 2-O-Methylcytidine-34-tRNAs + S-adenosyl-L-homocysteine + H+  (system)
   Genes: C4N19_RS12690

92. peptidyl-tRNA hydrolase (AMINOCYL-TRNA-HYDROLASE-RXN), EC 3.1.1.29
   N-Substituted-Aminoacyl-tRNA + H2O => N-Substituted-Amino-Acids + H+ + an uncharged tRNA  (system)
   Genes: pth

93. tRNA (guanine37-N1)-methyltransferase;tRNA m1G37 methyltransferase (RXN-12458), EC 2.1.1.228
   Guanine37-in-tRNA + S-Adenosyl-L-methionine => S-adenosyl-L-homocysteine + H+ + an N1-methylguanine37 in tRNA  (system)
   Genes: trmD

94. tRNA pseudouridine38-40 synthase (TRNA-PSEUDOURIDINE-SYNTHASE-I-RXN), EC 5.4.99.12
   a tRNA uridine38-40 => a pseudouridine38-40 in tRNA  (system)
   Genes: truA

95. tRNA-dihydrouridine synthase;tRNA-dihydrouridine16 synthase (RXN0-1281)
   NADPH + H+ + a tRNA containing uridine => NADP+ + a tRNA containing 5,6-dihydrouridine  (system)
   Genes: dusB
   Evidence: PMID 11983710

96. tRNA (5-carboxymethylaminomethyluridine)-ribose methyltransferase (RXN-11865), EC 2.1.1.207
   5-carbo-me-ami-me-ur-34-tRNALeu + S-Adenosyl-L-methionine => 5-CarboxyMeAmMe-2-O-MeU34-tRNALeu + S-adenosyl-L-homocysteine + H+  (system)
   Genes: C4N19_RS12690

97. selenite ABC transporter;selenite  ABC transporter (TRANS-RXN0-479)
   ATP + H2O => ADP + H+ + phosphate  (system)
   Genes: C4N19_RS00810 or C4N19_RS08315

98. D-aminoacyl-tRNA deacylase (RXN-15041), EC 3.1.1.96
   D-aminoacyl-tRNAs + H2O => D-Amino-Acids + H+ + an uncharged tRNA  (system)
   Genes: dtd

99. sulfate  ABC transporter;sulfate ABC transporter (ABC-70-RXN)
   ATP + H2O => ADP + H+ + phosphate  (system)
   Genes: C4N19_RS00810 or C4N19_RS08315

100. diffusion of urea (TRANS-RXN0-460)
   <=>
   Genes: C4N19_RS00845

101. transport of phosphate (ABC-27-RXN), EC 7.3.2.1
   ATP + H2O => ADP + H+ + phosphate  (system)
   Genes: pstB or pstA or pstC

102. lipid II flippase (TRANS-RXN0-286)
   =>
   Genes: murJ

103. Transport of L-Ala-D-Glu-meso-A2pm (TRANS-RXN0-268)
   ATP + H2O => ADP + H+ + phosphate  (system)
   Genes: C4N19_RS09540 or C4N19_RS03395 or WP_005886768.1 or C4N19_RS12235 or C4N19_RS10410 or C4N19_RS10405

104. tRNA cytosine32 2-sulfurtransferase (TRNA-S-TRANSFERASE-RXN)
   ATP + 16S rRNA cytosine + C15812 + H+ + 2 Reduced-ferredoxins => 2-Thiocytosine-32-In-tRNAs + AMP + -Cys- + 2 Oxidized-ferredoxins + diphosphate  (system)
   Genes: C4N19_RS11845 or C4N19_RS11840

105. 10-formyltetrahydrofolate:L-methionyl-tRNAfMet N-formyltransferase (METHIONYL-TRNA-FORMYLTRANSFERASE-RXN), EC 2.1.2.9
   FORMYL-THF-GLU-N + L-methionyl-tRNA(fMet) => N-formyl-L-methionyl-tRNA(fMet) + H+ + H4PteGlun  (system)
   Genes: fmt

106. fumarate:H+ symporter (TRANS-RXN-299)
   <=>
   Genes: dcuC

107. transport of glutathione (RXN0-11)
   ATP + H2O => ADP + H+ + phosphate  (system)
   Genes: C4N19_RS05505 or C4N19_RS05515 or C4N19_RS07605 or C4N19_RS09535 or C4N19_RS09480 or C4N19_RS12905 or C4N19_RS12255 or nikC or nikB or WP_081462363.1

108. L-methionine:H+ antiport;methionine exporter (RXN0-7050)
   <=>
   Genes: C4N19_RS05080 or C4N19_RS11240

109. N-acetyl-D-galactosamine PTS;N-acetylglucosamine PTS permease;N-acetyl-D-glucosamine PTS permease (TRANS-RXN-167), EC 2.7.1.193
   Hpr-pi-phospho-L-histidines + N-Acetyl-D-glucosamine => -His- + N-Acetyl-D-glucosamine 6-phosphate  (system)
   Genes: C4N19_RS04675 or agaW or agaV or nagE
   Evidence: PMID 17933912, 8969209

110. murein transpeptidase;peptidoglycan DD transpeptidase (RXN-11302), EC 3.4.16.4
   2 a peptidoglycan dimer (meso-diaminopimelate containing) => a peptidoglycan with D,D cross-links (meso-diaminopimelate containing) + D-alanine  (system)
   Genes: WP_040493677.1 or WP_050795465.1
   Evidence: PMID 11555614

111. transport of succinate;succinate:H+ symporter;succinate transporter (TRANS-RXN-121)
   <=>
   Genes: C4N19_RS03890 or C4N19_RS12935

112. succinate:fumarate antiporter;fumarate:succinate antiporter (TRANS-RXN-106)
   <=>
   Genes: dcuC

113. Zn2+ ABC transporter (ABC-63-RXN)
   ATP + H2O => ADP + H+ + phosphate  (system)
   Genes: C4N19_RS06015

114. putrescine/spermidine ABC transporter (ABC-24-RXN)
   ATP + H2O => ADP + H+ + phosphate  (system)
   Genes: C4N19_RS07775 or C4N19_RS09335 or WP_005885531.1 or C4N19_RS03535 or C4N19_RS00140 or C4N19_RS11690 or C4N19_RS11360 or C4N19_RS11265 or C4N19_RS09325

115. pApA hydrolase (RXN-19815)
   5'-O-phosphonoadenylyl-(3'rarr5')-adenosine + H2O => 2 AMP + H+  (system)
   Genes: C4N19_RS06830

116. oleate kinase (RXN-19813)
   ATP + oleate => ADP + oleoyl phosphate  (system)
   Genes: C4N19_RS00460

117. fatty acid kinase (RXN-19807)
   ATP + Fatty-Acids => ADP + Acyl-Phosphates  (system)
   Genes: C4N19_RS00460

118. 16S rRNA 2'-O-ribose C1402 methyltransferase (RXN-11637), EC 2.1.1.198
   16S rRNA cytosine + S-Adenosyl-L-methionine => 16S-rRNA-2-O-methylcytidine1402 + S-adenosyl-L-homocysteine + H+  (system)
   Genes: rsmI

119. tRNA m2A37 methyltransferase (RXN0-7007)
   2 Reduced-2Fe-2S-Ferredoxins + 2 S-Adenosyl-L-methionine + 16S -rRNA adenine => S-adenosyl-L-homocysteine + 5'-deoxyadenosine + L-methionine + 2 Oxidized-2Fe-2S-Ferredoxins + 2-O-methyladenosine1067 in 23S rRNA  (system)
   Genes: WP_005884914.1

120. 16S rRNA m62A1518,m62A1519 dimethyltransferase (RXN-11633), EC 2.1.1.182
   16S-rRNA-adenine1518-adenine1519 + 4 S-Adenosyl-L-methionine => 16S-rRNA-N6-dimethyladenine1518-1519 + 4 S-adenosyl-L-homocysteine + 4 H+  (system)
   Genes: rsmA

121. deoxycholate efflux pump (TRANS-RXN-352)
   =>
   Genes: C4N19_RS12575 or C4N19_RS12560

122. 23S rRNA m5U747 methyltransferase (RXN-11600), EC 2.1.1.189
   23S-rRNA-uracil-747 + S-Adenosyl-L-methionine => 23S-rRNA-5-methyluracil747 + S-adenosyl-L-homocysteine + H+  (system)
   Genes: rlmD